A KEGG organism pathway
Organism: Ectopseudomonas toyotomiensis (Prokaryotes > Bacteria > other Gammaproteobacteria > Ectopseudomonas) (part 1 of 2)
The steps and any description are KEGG's general ones. This genome's genes are matched to them by orthology.

## Reaction sequence 1
(1) Oxaloacetate + Propanoyl-CoA <=> 2-Methylcitrate. 2-Methylcitrate + CoA <=> Propanoyl-CoA + Oxaloacetate + H2O (R00931, EC 2.3.3.5). Catalysed by 2-methylcitrate synthase: prpC (JWV26_22715).
(2) 2-Methylcitrate <=> 2-Methyl-trans-aconitate. 2-Methylcitrate <=> 2-Methyl-trans-aconitate + H2O (R11263, EC 4.2.1.117). Catalysed by 2-methylcitrate dehydratase (2-methyl-trans-aconitate forming): acnD (JWV26_22710).
(3) 2-Methyl-trans-aconitate <=> (Z)-But-2-ene-1,2,3-tricarboxylate (R11264, EC 5.3.3.-). Catalysed by 2-methylaconitate isomerase: prpF (JWV26_22705).
Alternative to steps 2-3: 2-Methylcitrate <=> (Z)-But-2-ene-1,2,3-tricarboxylate. 2-Methylcitrate <=> (Z)-But-2-ene-1,2,3-tricarboxylate + H2O (R04424, EC 4.2.1.79). Catalysed by 2-methylcitrate dehydratase: JWV26_24080.
(4) (Z)-But-2-ene-1,2,3-tricarboxylate <=> (2S,3R)-3-Hydroxybutane-1,2,3-tricarboxylate. (2S,3R)-3-Hydroxybutane-1,2,3-tricarboxylate <=> (Z)-But-2-ene-1,2,3-tricarboxylate + H2O (R04425, EC 4.2.1.99). Catalysed by aconitate hydratase 2 / 2-methylisocitrate dehydratase: acnB (JWV26_21120); aconitate hydratase A / 2-methylisocitrate dehydratase: acnA (JWV26_00505).
(5) (2S,3R)-3-Hydroxybutane-1,2,3-tricarboxylate <=> Succinate. (2S,3R)-3-Hydroxybutane-1,2,3-tricarboxylate <=> Pyruvate + Succinate (R00409, EC 4.1.3.30). Catalysed by isocitrate/methylisocitrate lyase: JWV26_21575; methylisocitrate lyase: prpB (JWV26_22720).
(6) Succinate <=> Fumarate. Quinone + Succinate <=> Hydroquinone + Fumarate (R02164, EC 1.3.5.1). Catalysed by succinate dehydrogenase flavoprotein subunit: JWV26_23055; succinate dehydrogenase iron-sulfur subunit: JWV26_23050; succinate dehydrogenase cytochrome b subunit: sdhC (JWV26_23065); succinate dehydrogenase membrane anchor subunit: sdhD (JWV26_23060).
(7) Fumarate <=> (S)-Malate. (S)-Malate <=> Fumarate + H2O (R01082, EC 4.2.1.2). Catalysed by fumarate hydratase, class I: JWV26_03380; fumarate hydratase, class II: JWV26_15295, JWV26_19335.
(8) (S)-Malate <=> Oxaloacetate. (S)-Malate + Quinone <=> Oxaloacetate + Hydroquinone (R00361, EC 1.1.5.4). Catalysed by malate dehydrogenase (quinone): JWV26_02400, mqo (JWV26_05415).

## Reaction sequence 2
(1) D-Fructose 6-phosphate + D-Glyceraldehyde 3-phosphate <=> D-Erythrose 4-phosphate + D-Xylulose 5-phosphate (R01067, EC 2.2.1.1). Catalysed by transketolase: tkt (JWV26_12915), JWV26_18955, JWV26_18960.
(2) D-Erythrose 4-phosphate + D-Fructose 6-phosphate <=> Sedoheptulose 7-phosphate + D-Glyceraldehyde 3-phosphate. Sedoheptulose 7-phosphate + D-Glyceraldehyde 3-phosphate <=> D-Erythrose 4-phosphate + D-Fructose 6-phosphate (R08575, EC 2.2.1.2). Catalysed by transaldolase: tal (JWV26_00345).
(3) Sedoheptulose 7-phosphate + D-Glyceraldehyde 3-phosphate <=> D-Ribose 5-phosphate + D-Xylulose 5-phosphate (R01641, EC 2.2.1.1). Catalysed by transketolase: tkt, JWV26_18955, JWV26_18960.
(4) D-Xylulose 5-phosphate <=> D-Ribulose 5-phosphate. D-Ribulose 5-phosphate <=> D-Xylulose 5-phosphate (R01529, EC 5.1.3.1). Catalysed by ribulose-phosphate 3-epimerase: rpe (JWV26_07070).
(5) D-Ribulose 5-phosphate <=> D-Ribose 5-phosphate. D-Ribose 5-phosphate <=> D-Ribulose 5-phosphate (R01056, EC 5.3.1.6). Catalysed by ribose 5-phosphate isomerase A: rpiA (JWV26_08110).

## Reaction sequence 3
(1) beta-D-Glucose 6-phosphate <=> D-Glucono-1,5-lactone 6-phosphate. beta-D-Glucose 6-phosphate + NADP+ <=> D-Glucono-1,5-lactone 6-phosphate + NADPH + H+ (R02736, EC 1.1.1.363, 1.1.1.49). Catalysed by glucose-6-phosphate 1-dehydrogenase: zwf (JWV26_02740), JWV26_09440.
(2) D-Glucono-1,5-lactone 6-phosphate <=> 6-Phospho-D-gluconate. D-Glucono-1,5-lactone 6-phosphate + H2O <=> 6-Phospho-D-gluconate (R02035, EC 3.1.1.31). Catalysed by 6-phosphogluconolactonase: pgl (JWV26_02735).
(3) 6-Phospho-D-gluconate <=> 2-Dehydro-3-deoxy-6-phospho-D-gluconate. 6-Phospho-D-gluconate <=> 2-Dehydro-3-deoxy-6-phospho-D-gluconate + H2O (R02036, EC 4.2.1.12). Catalysed by phosphogluconate dehydratase: JWV26_17125.
(4) 2-Dehydro-3-deoxy-6-phospho-D-gluconate <=> D-Glyceraldehyde 3-phosphate + Pyruvate (R05605, EC 4.1.2.14). Catalysed by 2-dehydro-3-deoxyphosphogluconate aldolase / (4S)-4-hydroxy-2-oxoglutarate aldolase: JWV26_02730.

## Reaction sequence 4
(1) Sulfate <=> Adenylyl sulfate. ATP + Sulfate <=> Diphosphate + Adenylyl sulfate (R00529, EC 2.7.7.4). Catalysed by bifunctional enzyme CysN/CysC: cysN (JWV26_15440); sulfate adenylyltransferase subunit 2: cysD (JWV26_15435).
(2) Adenylyl sulfate <=> 3'-Phosphoadenylyl sulfate. ATP + Adenylyl sulfate <=> ADP + 3'-Phosphoadenylyl sulfate (R00509, EC 2.7.1.25). Catalysed by bifunctional enzyme CysN/CysC: cysN.
(3) 3'-Phosphoadenylyl sulfate <=> Sulfite. Thioredoxin + 3'-Phosphoadenylyl sulfate <=> Thioredoxin disulfide + Sulfite + Adenosine 3',5'-bisphosphate (R02021, EC 1.8.4.8). Catalysed by phosphoadenosine phosphosulfate reductase: JWV26_22765.
(4) Sulfite <=> Hydrogen sulfide. Hydrogen sulfide + 3 NADP+ + 3 H2O <=> Sulfite + 3 NADPH + 3 H+ (R00858, EC 1.8.1.2). Catalysed by sulfite reductase (NADPH) flavoprotein alpha-component: JWV26_14990; sulfite reductase (NADPH) hemoprotein beta-component: JWV26_02420, JWV26_21920.

## Reaction sequence 5
(1) Ectoine <=> N(alpha)-Acetyl-L-2,4-diaminobutyrate. Ectoine + H2O <=> N(alpha)-Acetyl-L-2,4-diaminobutyrate (R09800, EC 3.5.4.44). Catalysed by ectoine hydrolase: doeA (JWV26_10520).
(2) N(alpha)-Acetyl-L-2,4-diaminobutyrate <=> L-2,4-Diaminobutanoate. N(alpha)-Acetyl-L-2,4-diaminobutyrate + H2O <=> L-2,4-Diaminobutanoate + Acetate (R09801, EC 3.5.1.125). Catalysed by N2-acetyl-L-2,4-diaminobutanoate deacetylase: doeB (JWV26_10525).
(3) L-2,4-Diaminobutanoate <=> L-Aspartate 4-semialdehyde. L-Glutamate + L-Aspartate 4-semialdehyde <=> 2-Oxoglutarate + L-2,4-Diaminobutanoate (R06977, EC 2.6.1.76). Catalysed by diaminobutyrate-2-oxoglutarate transaminase: JWV26_01245; L-2,4-diaminobutyrate transaminase: JWV26_10550.
(4) L-Aspartate 4-semialdehyde <=> L-Aspartate. L-Aspartate 4-semialdehyde + NAD+ + H2O <=> L-Aspartate + NADH + H+ (R09805, EC 1.2.1.-). Catalysed by aspartate-semialdehyde dehydrogenase: JWV26_10545.

## Reaction sequence 6
(1) Nitrate <=> Nitrite. Nitrite + Acceptor + H2O <=> Nitrate + Reduced acceptor (R00798, EC 1.7.99.-). Catalysed by assimilatory nitrate reductase catalytic subunit: JWV26_22650.
(2) Nitrite <=> Ammonia. Ammonia + 3 NAD+ + 2 H2O <=> Nitrite + 3 NADH + 3 H+ (R00787, EC 1.7.1.4). Catalysed by nitrite reductase [NAD(P)H] small subunit: nirD (JWV26_22645); nitrite reductase [NAD(P)H] large subunit: JWV26_22640. Alternatively: Ammonia + 3 NADP+ + 2 H2O <=> Nitrite + 3 NADPH + 3 H+ (R00789, EC 1.7.1.4). Catalysed by nitrite reductase [NAD(P)H] small subunit: nirD; nitrite reductase [NAD(P)H] large subunit: JWV26_22640.

## Reaction sequence 7
(1) Acetyl-CoA <=> Acetyl phosphate. Acetyl-CoA + Orthophosphate <=> CoA + Acetyl phosphate (R00230, EC 2.3.1.8). Catalysed by phosphate acetyltransferase: pta (JWV26_05265).
(2) Acetyl phosphate <=> Acetate. ATP + Acetate <=> ADP + Acetyl phosphate (R00315, EC 2.7.2.1). Catalysed by acetate kinase: JWV26_05260.

## Reaction sequence 8 (genes listed for only part of it)
(1) CO2 + D-Ribulose 1,5-bisphosphate <=> 3-Phospho-D-glycerate. Reaction R00024. No gene is listed for this step.
(2) 3-Phospho-D-glycerate <=> 3-Phospho-D-glyceroyl phosphate. ATP + 3-Phospho-D-glycerate <=> ADP + 3-Phospho-D-glyceroyl phosphate (R01512, EC 2.7.2.3). Catalysed by phosphoglycerate kinase: JWV26_12925.
(3) 3-Phospho-D-glyceroyl phosphate <=> D-Glyceraldehyde 3-phosphate. D-Glyceraldehyde 3-phosphate + Orthophosphate + NAD+ <=> 3-Phospho-D-glyceroyl phosphate + NADH + H+ (R01061, EC 1.2.1.12). Catalysed by glyceraldehyde 3-phosphate dehydrogenase (phosphorylating): gap (JWV26_17120), JWV26_18630.
(4) D-Glyceraldehyde 3-phosphate <=> Glycerone phosphate (R01015, EC 5.3.1.1). Catalysed by triosephosphate isomerase (TIM): JWV26_05110.
(5) D-Glyceraldehyde 3-phosphate + Glycerone phosphate <=> D-Fructose 1,6-bisphosphate. D-Fructose 1,6-bisphosphate <=> Glycerone phosphate + D-Glyceraldehyde 3-phosphate (R01068, EC 4.1.2.13). Catalysed by fructose-bisphosphate aldolase, class II: fba (JWV26_12940).
(6) D-Fructose 1,6-bisphosphate <=> D-Fructose 6-phosphate. D-Fructose 1,6-bisphosphate + H2O <=> D-Fructose 6-phosphate + Orthophosphate (R00762, EC 3.1.3.11). Catalysed by fructose-1,6-bisphosphatase I: JWV26_13180.
(7) D-Fructose 6-phosphate + D-Glyceraldehyde 3-phosphate <=> D-Erythrose 4-phosphate + D-Xylulose 5-phosphate. Reaction R01067 (tkt, JWV26_18955, JWV26_18960), as in step 1 of reaction sequence 2.
(8) D-Erythrose 4-phosphate + Glycerone phosphate <=> Sedoheptulose 1,7-bisphosphate. Sedoheptulose 1,7-bisphosphate <=> Glycerone phosphate + D-Erythrose 4-phosphate (R01829, EC 4.1.2.13). Catalysed by fructose-bisphosphate aldolase, class II: fba.
(9) From the product of step 7: D-Erythrose 4-phosphate + D-Fructose 6-phosphate <=> Sedoheptulose 7-phosphate + D-Glyceraldehyde 3-phosphate. Reaction R08575 (tal), as in step 2 of reaction sequence 2.
(10) From the product of step 8: Sedoheptulose 1,7-bisphosphate <=> Sedoheptulose 7-phosphate. Reaction R01845. No gene is listed for this step.
(11) Sedoheptulose 7-phosphate + D-Glyceraldehyde 3-phosphate <=> D-Ribose 5-phosphate + D-Xylulose 5-phosphate. Reaction R01641 (tkt, JWV26_18955, JWV26_18960), as in step 3 of reaction sequence 2.
(12) D-Ribose 5-phosphate <=> D-Ribulose 5-phosphate. Reaction R01056 (rpiA), as in step 5 of reaction sequence 2.
(13) From the product of step 11: D-Xylulose 5-phosphate <=> D-Ribulose 5-phosphate. Reaction R01529 (rpe), as in step 4 of reaction sequence 2.
(14) D-Ribulose 5-phosphate <=> D-Ribulose 1,5-bisphosphate. Reaction R01523. No gene is listed for this step.

## Reaction sequence 9 (genes listed for only part of it)
(1) beta-D-Glucose 6-phosphate <=> D-Glucono-1,5-lactone 6-phosphate. Reaction R02736 (zwf, JWV26_09440), as in step 1 of reaction sequence 3. Alternatively: beta-D-Glucose 6-phosphate + NAD+ <=> D-Glucono-1,5-lactone 6-phosphate + NADH + H+ (R10907, EC 1.1.1.363). Catalysed by glucose-6-phosphate 1-dehydrogenase: zwf, JWV26_09440.
(2) D-Glucono-1,5-lactone 6-phosphate <=> 6-Phospho-D-gluconate. Reaction R02035 (pgl), as in step 2 of reaction sequence 3.
(3) 6-Phospho-D-gluconate <=> D-Ribulose 5-phosphate. Reaction R01528 or R10221. No gene is listed for this step.
(4) D-Ribulose 5-phosphate <=> D-Xylulose 5-phosphate. Reaction R01529 (rpe), as in step 4 of reaction sequence 2.
(5) From the product of step 3: D-Ribulose 5-phosphate <=> D-Ribose 5-phosphate. Reaction R01056 (rpiA), as in step 5 of reaction sequence 2.
(6) D-Ribose 5-phosphate + D-Xylulose 5-phosphate <=> Sedoheptulose 7-phosphate + D-Glyceraldehyde 3-phosphate. Reaction R01641 (tkt, JWV26_18955, JWV26_18960), as in step 3 of reaction sequence 2.
(7) Sedoheptulose 7-phosphate + D-Glyceraldehyde 3-phosphate <=> D-Erythrose 4-phosphate + D-Fructose 6-phosphate. Reaction R08575 (tal), as in step 2 of reaction sequence 2.
(8) D-Erythrose 4-phosphate + D-Xylulose 5-phosphate <=> D-Fructose 6-phosphate + D-Glyceraldehyde 3-phosphate. Reaction R01067 (tkt, JWV26_18955, JWV26_18960), as in step 1 of reaction sequence 2.
(9) D-Fructose 6-phosphate <=> alpha-D-Glucose 6-phosphate. alpha-D-Glucose 6-phosphate <=> D-Fructose 6-phosphate (R13199, EC 5.3.1.9). Catalysed by glucose-6-phosphate isomerase: pgi (JWV26_05005).
(10) alpha-D-Glucose 6-phosphate <=> beta-D-Glucose 6-phosphate (R02739, EC 5.1.3.15, 5.3.1.9). Catalysed by glucose-6-phosphate 1-epimerase: JWV26_10740; glucose-6-phosphate isomerase: pgi.

## Reaction sequence 10 (genes listed for only part of it)
(1) Acetyl-CoA <=> Pyruvate. Reaction R01196 or R10866. No gene is listed for this step.
(2) Pyruvate <=> Phosphoenolpyruvate. ATP + Pyruvate + H2O <=> AMP + Phosphoenolpyruvate + Orthophosphate (R00199, EC 2.7.9.2). Catalysed by pyruvate, water dikinase: ppsA (JWV26_22695).
(3) Phosphoenolpyruvate <=> Oxaloacetate. Orthophosphate + Oxaloacetate <=> H2O + Phosphoenolpyruvate + CO2 (R00345, EC 4.1.1.31). Catalysed by phosphoenolpyruvate carboxylase: ppc (JWV26_03905).
Alternative to steps 2-3: Pyruvate <=> Oxaloacetate. ATP + Pyruvate + HCO3- <=> ADP + Orthophosphate + Oxaloacetate (R00344, EC 6.4.1.1). Catalysed by pyruvate carboxylase subunit A: JWV26_09405; pyruvate carboxylase subunit B: oadA (JWV26_09400).
(4) Oxaloacetate <=> (S)-Malate. Reaction R00342. No gene is listed for this step.
(5) (S)-Malate <=> Fumarate. Reaction R01082 (JWV26_03380, JWV26_15295, JWV26_19335), as in step 7 of reaction sequence 1.
(6) Fumarate <=> Succinate. Reaction R02164 (JWV26_23055, JWV26_23050, sdhC, sdhD), as in step 6 of reaction sequence 1.
(7) Succinate <=> Succinyl-CoA. ATP + Succinate + CoA <=> ADP + Orthophosphate + Succinyl-CoA (R00405, EC 6.2.1.5). Catalysed by succinyl-CoA synthetase alpha subunit: sucD (JWV26_23025); succinyl-CoA synthetase beta subunit: sucC (JWV26_23030).
(8) Succinyl-CoA <=> 2-Oxoglutarate. Reaction R01197. No gene is listed for this step.
(9) 2-Oxoglutarate <=> Isocitrate. Isocitrate + NADP+ <=> 2-Oxoglutarate + CO2 + NADPH + H+ (R00267, EC 1.1.1.42). Catalysed by isocitrate dehydrogenase: JWV26_21625, icd (JWV26_21630).
(10) Isocitrate <=> cis-Aconitate. Isocitrate <=> cis-Aconitate + H2O (R01900, EC 4.2.1.3). Catalysed by aconitate hydratase 2 / 2-methylisocitrate dehydratase: acnB; aconitate hydratase A / 2-methylisocitrate dehydratase: acnA.
(11) cis-Aconitate <=> Citrate. Citrate <=> cis-Aconitate + H2O (R01325, EC 4.2.1.3). Catalysed by aconitate hydratase 2 / 2-methylisocitrate dehydratase: acnB; aconitate hydratase A / 2-methylisocitrate dehydratase: acnA.
(12) Citrate <=> (3S)-Citryl-CoA. Reaction R01322. No gene is listed for this step.
(13) (3S)-Citryl-CoA <=> Oxaloacetate + Acetyl-CoA. Reaction R00354. No gene is listed for this step.

## Reaction sequence 11 (genes listed for only part of it)
(1) L-Lysine <=> 5-Aminopentanamide. Reaction R00449. No gene is listed for this step.
(2) 5-Aminopentanamide <=> 5-Aminopentanoate. Reaction R02273. No gene is listed for this step.
(3) 5-Aminopentanoate <=> 5-Oxopentanoate. 5-Aminopentanoate + 2-Oxoglutarate <=> 5-Oxopentanoate + L-Glutamate (R02274, EC 2.6.1.48). Catalysed by 5-aminovalerate/4-aminobutyrate aminotransferase: gabT (JWV26_11820).
(4) 5-Oxopentanoate <=> Glutarate. 5-Oxopentanoate + NAD+ + H2O <=> Glutarate + NADH + H+ (R02401, EC 1.2.1.20). Catalysed by succinate-semialdehyde dehydrogenase / glutarate-semialdehyde dehydrogenase: gabD (JWV26_07075), gabD (JWV26_11815), gabD (JWV26_22195).
(5) Glutarate + 2-Oxoglutarate <=> (S)-2-Hydroxyglutarate + Succinate. Reaction R12216. No gene is listed for this step.
(6) (S)-2-Hydroxyglutarate <=> 2-Oxoglutarate. Reaction R12217. No gene is listed for this step.
(7) From the product of step 4: Glutarate <=> Glutaryl-CoA. Glutarate + Succinyl-CoA <=> Glutaryl-CoA + Succinate (R13035, EC 2.8.3.-). Catalysed by glutaryl-CoA transferase: JWV26_09160.
(8) Glutaryl-CoA <=> Crotonoyl-CoA. Glutaryl-CoA + Electron-transferring flavoprotein <=> Crotonoyl-CoA + Reduced electron-transferring flavoprotein + CO2 (R02488, EC 1.3.8.6). Catalysed by glutaryl-CoA dehydrogenase: JWV26_09165.
(9) Crotonoyl-CoA <=> (S)-3-Hydroxybutanoyl-CoA. (S)-3-Hydroxybutanoyl-CoA <=> Crotonoyl-CoA + H2O (R03026, EC 4.2.1.17). Catalysed by 3-hydroxyacyl-CoA dehydrogenase / enoyl-CoA hydratase / 3-hydroxybutyryl-CoA epimerase: JWV26_21055; 3-hydroxyacyl-CoA dehydrogenase / enoyl-CoA hydratase / 3-hydroxybutyryl-CoA epimerase / enoyl-CoA isomerase: fadB (JWV26_18560).
(10) (S)-3-Hydroxybutanoyl-CoA <=> Acetoacetyl-CoA. (S)-3-Hydroxybutanoyl-CoA + NAD+ <=> Acetoacetyl-CoA + NADH + H+ (R01975, EC 1.1.1.35). Catalysed by 3-hydroxyacyl-CoA dehydrogenase / enoyl-CoA hydratase / 3-hydroxybutyryl-CoA epimerase: JWV26_21055; 3-hydroxyacyl-CoA dehydrogenase / enoyl-CoA hydratase / 3-hydroxybutyryl-CoA epimerase / enoyl-CoA isomerase: fadB; 3-hydroxyacyl-CoA dehydrogenase: JWV26_24185.
(11) Acetoacetyl-CoA <=> Acetyl-CoA. 2 Acetyl-CoA <=> CoA + Acetoacetyl-CoA (R00238, EC 2.3.1.16, 2.3.1.9). Catalysed by acetyl-CoA C-acetyltransferase: JWV26_05335, JWV26_06150, JWV26_14635, JWV26_16430, JWV26_21050, JWV26_23410; acetyl-CoA acyltransferase: JWV26_03190, fadA (JWV26_18565).

## Reaction sequence 12 (genes listed for only part of it)
(1) Glycine <=> L-Serine. 5,10-Methylenetetrahydrofolate + Glycine + H2O <=> Tetrahydrofolate + L-Serine (R00945, EC 2.1.2.1). Catalysed by glycine hydroxymethyltransferase: JWV26_07695, JWV26_14730, JWV26_17310.
(2) L-Serine <=> Hydroxypyruvate. Reaction R00588. No gene is listed for this step.
(3) Hydroxypyruvate <=> D-Glycerate. D-Glycerate + NAD+ <=> Hydroxypyruvate + NADH + H+ (R01388, EC 1.1.1.29). Catalysed by glycerate dehydrogenase: JWV26_05345.
(4) D-Glycerate <=> 2-Phospho-D-glycerate. D-Glycerate + ATP <=> 2-Phospho-D-glycerate + ADP (R08572, EC 2.7.1.165). Catalysed by glycerate 2-kinase: JWV26_17845; glycerate 2-kinase: JWV26_00780.
(5) 2-Phospho-D-glycerate <=> Phosphoenolpyruvate. 2-Phospho-D-glycerate <=> Phosphoenolpyruvate + H2O (R00658, EC 4.2.1.11). Catalysed by enolase 1/2/3: eno (JWV26_02110).
(6) Phosphoenolpyruvate <=> Oxaloacetate. Reaction R00345 (ppc), as in step 3 of reaction sequence 10.
(7) Oxaloacetate <=> (S)-Malate. Reaction R00342. No gene is listed for this step.
(8) (S)-Malate <=> L-Malyl-CoA. Reaction R01256. No gene is listed for this step.
(9) L-Malyl-CoA <=> Glyoxylate. Reaction R00473. No gene is listed for this step.
(10) Glyoxylate <=> Glycine. Reaction R00588. No gene is listed for this step.

## Reaction sequence 13 (genes listed for only part of it)
(1) L-Aspartate <=> 4-Phospho-L-aspartate. ATP + L-Aspartate <=> ADP + 4-Phospho-L-aspartate (R00480, EC 2.7.2.4). Catalysed by aspartate kinase: JWV26_19180.
(2) 4-Phospho-L-aspartate <=> L-Aspartate 4-semialdehyde. L-Aspartate 4-semialdehyde + Orthophosphate + NADP+ <=> 4-Phospho-L-aspartate + NADPH + H+ (R02291, EC 1.2.1.11). Catalysed by aspartate-semialdehyde dehydrogenase: asd (JWV26_20400).
(3) L-Aspartate 4-semialdehyde <=> L-2,4-Diaminobutanoate. Reaction R06977 (JWV26_01245, JWV26_10550), as in step 3 of reaction sequence 5.
(4) L-2,4-Diaminobutanoate <=> N(gamma)-Acetyldiaminobutyrate. Reaction R06978. No gene is listed for this step.
(5) N(gamma)-Acetyldiaminobutyrate <=> Ectoine. Reaction R06979. No gene is listed for this step.

## Reaction sequence 14 (genes listed for only part of it)
(1) S,S-Dimethyl-beta-propiothetin <=> 3-(Methylthio)propanoate. Reaction R10333. No gene is listed for this step.
(2) 3-(Methylthio)propanoate <=> 3-(Methylthio)propanoyl-CoA. ATP + 3-(Methylthio)propanoate + CoA <=> AMP + Diphosphate + 3-(Methylthio)propanoyl-CoA (R10820, EC 6.2.1.44). Catalysed by 3-(methylthio)propionyl---CoA ligase: JWV26_06135.
(3) 3-(Methylthio)propanoyl-CoA <=> 3-(Methylthio)acryloyl-CoA. 3-(Methylthio)propanoyl-CoA + Acceptor <=> 3-(Methylthio)acryloyl-CoA + Reduced acceptor (R11130, EC 1.3.99.41). Catalysed by 3-(methylsulfanyl)propanoyl-CoA dehydrogenase: JWV26_06145, JWV26_07445, JWV26_07455, JWV26_12640.
(4) 3-(Methylthio)acryloyl-CoA <=> Methanethiol + Acetaldehyde. Reaction R10936. No gene is listed for this step.

## Further reactions
Acetyl-CoA <=> Malonyl-CoA. ATP + Acetyl-CoA + HCO3- <=> ADP + Orthophosphate + Malonyl-CoA (R00742, EC 6.4.1.2). Catalysed by acetyl-CoA carboxylase, biotin carboxylase subunit: accC (JWV26_14470); acetyl-CoA carboxylase carboxyl transferase subunit alpha: JWV26_02130; acetyl-CoA carboxylase carboxyl transferase subunit beta: JWV26_20425; acetyl-CoA carboxylase biotin carboxyl carrier protein: JWV26_14475.
3-Hydroxypropionyl-CoA <=> Propenoyl-CoA. 3-Hydroxypropionyl-CoA <=> Propenoyl-CoA + H2O (R03045, EC 4.2.1.17). Catalysed by 3-hydroxyacyl-CoA dehydrogenase / enoyl-CoA hydratase / 3-hydroxybutyryl-CoA epimerase: JWV26_21055; 3-hydroxyacyl-CoA dehydrogenase / enoyl-CoA hydratase / 3-hydroxybutyryl-CoA epimerase / enoyl-CoA isomerase: fadB.
Propenoyl-CoA <=> Propanoyl-CoA. Propanoyl-CoA + NADP+ <=> Propenoyl-CoA + NADPH + H+ (R00919, EC 1.3.1.-). Catalysed by acrylyl-CoA reductase (NADPH): JWV26_11800, JWV26_23180.
(R)-3-Hydroxybutanoyl-CoA <=> Crotonoyl-CoA. (R)-3-Hydroxybutanoyl-CoA <=> Crotonoyl-CoA + H2O (R03027, EC 4.2.1.55). Catalysed by 3-hydroxybutyryl-CoA dehydratase: JWV26_18130.
Oxaloacetate + Acetyl-CoA <=> Citrate. Citrate + CoA <=> Acetyl-CoA + H2O + Oxaloacetate (R00351, EC 2.3.3.1, 2.3.3.5). Catalysed by citrate synthase: gltA (JWV26_23070), JWV26_24110; 2-methylcitrate synthase: prpC.
Isocitrate <=> Oxalosuccinate. Isocitrate + NADP+ <=> Oxalosuccinate + NADPH + H+ (R01899, EC 1.1.1.42). Catalysed by isocitrate dehydrogenase: JWV26_21625, icd.
Oxalosuccinate <=> 2-Oxoglutarate. Oxalosuccinate <=> 2-Oxoglutarate + CO2 (R00268, EC 1.1.1.42). Catalysed by isocitrate dehydrogenase: JWV26_21625, icd.
2-Oxoglutarate <=> L-Glutamate. L-Glutamate + NADP+ + H2O <=> 2-Oxoglutarate + Ammonia + NADPH + H+ (R00248, EC 1.4.1.13, 1.4.1.4). Catalysed by glutamate dehydrogenase (NADP+): gdhA (JWV26_19685); glutamate synthase (NADPH) large chain: gltB (JWV26_13395); glutamate synthase (NADPH) small chain: JWV26_13400.
5-Carboxy-2-pentenoyl-CoA <=> (3S)-3-Hydroxyadipyl-CoA. 5-Carboxy-2-pentenoyl-CoA + H2O <=> (3S)-3-Hydroxyadipyl-CoA (R06942, EC 4.2.1.17). Catalysed by 3-hydroxyacyl-CoA dehydrogenase / enoyl-CoA hydratase / 3-hydroxybutyryl-CoA epimerase: JWV26_21055; 3-hydroxyacyl-CoA dehydrogenase / enoyl-CoA hydratase / 3-hydroxybutyryl-CoA epimerase / enoyl-CoA isomerase: fadB.
(3S)-3-Hydroxyadipyl-CoA <=> 3-Oxoadipyl-CoA. (3S)-3-Hydroxyadipyl-CoA + NAD+ <=> 3-Oxoadipyl-CoA + NADH + H+ (R06941, EC 1.1.1.35). Catalysed by 3-hydroxyacyl-CoA dehydrogenase / enoyl-CoA hydratase / 3-hydroxybutyryl-CoA epimerase: JWV26_21055; 3-hydroxyacyl-CoA dehydrogenase / enoyl-CoA hydratase / 3-hydroxybutyryl-CoA epimerase / enoyl-CoA isomerase: fadB.
3-Oxoadipyl-CoA <=> Succinyl-CoA. Succinyl-CoA + Acetyl-CoA <=> CoA + 3-Oxoadipyl-CoA (R00829, EC 2.3.1.16, 2.3.1.174). Catalysed by acetyl-CoA acyltransferase: JWV26_03190, fadA; 3-oxoadipyl-CoA thiolase: pcaF (JWV26_06425), pcaF (JWV26_24190).
Acetate <=> Acetyl-CoA. ATP + Acetate + CoA <=> AMP + Diphosphate + Acetyl-CoA (R00235, EC 6.2.1.1). Catalysed by acetyl-CoA synthetase: acs (JWV26_02605), acs (JWV26_05020).
10-Formyltetrahydrofolate <=> 5,10-Methenyltetrahydrofolate. 5,10-Methenyltetrahydrofolate + H2O <=> 10-Formyltetrahydrofolate + H+ (R01655, EC 3.5.4.9). Catalysed by methylenetetrahydrofolate dehydrogenase (NADP+) / methenyltetrahydrofolate cyclohydrolase: folD (JWV26_23350).
5,10-Methenyltetrahydrofolate <=> 5,10-Methylenetetrahydrofolate. 5,10-Methylenetetrahydrofolate + NADP+ <=> 5,10-Methenyltetrahydrofolate + NADPH (R01220, EC 1.5.1.5). Catalysed by methylenetetrahydrofolate dehydrogenase (NADP+) / methenyltetrahydrofolate cyclohydrolase: folD.
5,10-Methylenetetrahydrofolate <=> 5-Methyltetrahydrofolate. 5-Methyltetrahydrofolate + NAD+ <=> 5,10-Methylenetetrahydrofolate + NADH + H+ (R07168, EC 1.5.1.54). Catalysed by methylenetetrahydrofolate reductase (NADH): metF (JWV26_12825).
5-Carboxymethyl-2-hydroxymuconate <=> 5-Carboxy-2-oxohept-3-enedioate (R04379, EC 5.3.3.10). Catalysed by 5-carboxymethyl-2-hydroxymuconate isomerase: JWV26_17290.
3-Oxopropanoate <=> Acetyl-CoA. 3-Oxopropanoate + CoA + NAD+ <=> Acetyl-CoA + CO2 + NADH + H+ (R00705, EC 1.2.1.18, 1.2.1.27). Catalysed by malonate-semialdehyde dehydrogenase (acetylating) / methylmalonate-semialdehyde dehydrogenase: JWV26_05510, JWV26_17515.
3-Oxopropanoate <=> Acetyl-CoA. 3-Oxopropanoate + CoA + NADP+ <=> Acetyl-CoA + CO2 + NADPH + H+ (R00706, EC 1.2.1.18). Catalysed by malonate-semialdehyde dehydrogenase (acetylating) / methylmalonate-semialdehyde dehydrogenase: JWV26_05510, JWV26_17515.
Oxaloacetate <=> Phosphoenolpyruvate. ATP + Oxaloacetate <=> ADP + Phosphoenolpyruvate + CO2 (R00341, EC 4.1.1.49). Catalysed by phosphoenolpyruvate carboxykinase (ATP): JWV26_12580.
(S)-Malate <=> Pyruvate + CO2. (S)-Malate + NADP+ <=> Pyruvate + CO2 + NADPH + H+ (R00216, EC 1.1.1.40). Catalysed by malate dehydrogenase (oxaloacetate-decarboxylating)(NADP+): JWV26_13345.
2-Oxo-2,3-dihydrofuran-5-acetate <=> 3-Oxoadipate. 2-Oxo-2,3-dihydrofuran-5-acetate + H2O <=> 3-Oxoadipate (R02991, EC 3.1.1.24). Catalysed by 3-oxoadipate enol-lactonase: pcaD (JWV26_06415), JWV26_17055.
Thiosulfate <=> Sulfate. Thiosulfate + 5 H2O + 8 Ferricytochrome c <=> 2 Sulfate + 8 Ferrocytochrome c + 10 H+ (R10151). Catalysed by sulfur-oxidizing protein SoxY: JWV26_00225.
Acetaldehyde <=> Acetate. Acetaldehyde + NADP+ + H2O <=> Acetate + NADPH + H+ (R00711, EC 1.2.1.-). Catalysed by aldehyde dehydrogenase: JWV26_00205, JWV26_06205, JWV26_22155.
Glycolate <=> Glyoxylate. Glycolate + Oxygen <=> Glyoxylate + Hydrogen peroxide (R00475, EC 1.1.3.15). Catalysed by glycolate dehydrogenase FAD-linked subunit: glcD (JWV26_11230); glycolate dehydrogenase FAD-binding subunit: glcE (JWV26_11225); glycolate dehydrogenase iron-sulfur subunit: glcF (JWV26_11220).
Glycolate <=> Glyoxylate. Glycolate + Acceptor <=> Glyoxylate + Reduced acceptor (R00476, EC 1.1.99.14). Catalysed by glycolate dehydrogenase FAD-linked subunit: glcD; glycolate dehydrogenase FAD-binding subunit: glcE; glycolate dehydrogenase iron-sulfur subunit: glcF.
Glycolate <=> Glyoxylate. Glycolate + NAD+ <=> Glyoxylate + NADH + H+ (R00717, EC 1.1.1.29). Catalysed by glycerate dehydrogenase: JWV26_05345.
Fumarate + Acetoacetate <=> 4-Fumarylacetoacetate. Acetoacetate + Fumarate <=> 4-Fumarylacetoacetate + H2O (R01364, EC 3.7.1.2). Catalysed by fumarylacetoacetate (FAA) hydrolase: JWV26_19395.
(S)-Malate <=> Glyoxylate. (S)-Malate + CoA <=> Acetyl-CoA + H2O + Glyoxylate (R00472, EC 2.3.3.9). Catalysed by malate synthase: JWV26_07530, JWV26_11210.
Pyruvate <=> Phosphoenolpyruvate. ATP + Pyruvate <=> ADP + Phosphoenolpyruvate (R00200, EC 2.7.1.40). Catalysed by pyruvate kinase: pyk (JWV26_00785), pyk (JWV26_03350).
Phosphonoacetaldehyde <=> Acetaldehyde. Phosphonoacetaldehyde + H2O <=> Acetaldehyde + Orthophosphate (R00747, EC 3.11.1.1). Catalysed by phosphonoacetaldehyde hydrolase: JWV26_06200.
Pyruvate <=> Acetyl-CoA. Pyruvate + CoA + NAD+ <=> Acetyl-CoA + CO2 + NADH + H+ (R00209, EC 1.2.1.104). Catalysed by pyruvate dehydrogenase E1 component: aceE (JWV26_13705); dihydrolipoyl dehydrogenase: lpdA (JWV26_16240), lpdA (JWV26_23035); pyruvate dehydrogenase E2 component (dihydrolipoyllysine-residue acetyltransferase): aceF (JWV26_13700).
Succinate semialdehyde <=> Succinate. Succinate semialdehyde + NAD+ + H2O <=> Succinate + NADH + H+ (R00713, EC 1.2.1.16). Catalysed by succinate-semialdehyde dehydrogenase / glutarate-semialdehyde dehydrogenase: gabD.
Succinate semialdehyde <=> Succinate. Succinate semialdehyde + NADP+ + H2O <=> Succinate + NADPH + H+ (R00714, EC 1.2.1.16, 1.2.1.79). Catalysed by succinate-semialdehyde dehydrogenase / glutarate-semialdehyde dehydrogenase: gabD.
L-Glutamate <=> L-Glutamine. 2 L-Glutamate + NADP+ <=> L-Glutamine + 2-Oxoglutarate + NADPH + H+ (R00114, EC 1.4.1.13). Catalysed by glutamate synthase (NADPH) large chain: gltB; glutamate synthase (NADPH) small chain: JWV26_13400.
L-Glutamate <=> 2-Oxoglutarate. L-Glutamate + NAD+ + H2O <=> 2-Oxoglutarate + Ammonia + NADH + H+ (R00243, EC 1.4.1.2). Catalysed by glutamate dehydrogenase: JWV26_01480.
2-Oxoglutarate <=> Succinyl-CoA. 2-Oxoglutarate + CoA + NAD+ <=> Succinyl-CoA + CO2 + NADH + H+ (R08549, EC 1.2.1.105). Catalysed by 2-oxoglutarate dehydrogenase E1 component: JWV26_23045; dihydrolipoyl dehydrogenase: lpdA; 2-oxoglutarate dehydrogenase E2 component (dihydrolipoamide succinyltransferase): odhB (JWV26_23040).

The pathway described above: Microbial metabolism in diverse environments - Ectopseudomonas toyotomiensis
KEGG pathway pty01120
Class: Pathway map
